Alanine, aspartate and glutamate metabolism in an organism or community that the file does not name
Subsystem of 2014_09_15_model (marichards/methanococcus), a genome-scale metabolic model of an organism or community that the file does not name. It holds 10 reactions and 15 genes.
The model file names no subsystems; reactions are grouped by the subsystem or pathway that their identifiers have in BiGG, VMH, KEGG or MetaCyc, so a group may be only a fragment of its pathway.

reaction | equation | compartment | EC | gene rule | PMID
rxn01434_c0: L-Citrulline:L-aspartate ligase (AMP-forming) | ATP + L-Aspartate + Citrulline <=> L-Argininosuccinate + PPi + AMP | cytosol | 6.3.4.5 | mmp0073 | -
rxn00802_c0: N-(L-Argininosuccinate) arginie-lyase | L-Argininosuccinate <=> Fumarate + L-Arginine | cytosol | 4.3.2.1 | mmp0013 | -
rxn00278_c0: L-Alanine:NAD+ oxidoreductase (deaminating) | H2O + L-Alanine + NAD <=> H + NADH + NH3 + Pyruvate | cytosol | 1.4.1.1 | mmp1513 | -
rxn00340_c0: L-Aspartate:ammonia ligase (AMP-forming) | ATP + L-Aspartate + NH3 => PPi + AMP + L-Asparagine | cytosol | 6.3.1.1, 6.3.5.4 | mmp0918 | -
rxn00187_c0: L-Glutamate:ammonia ligase (ADP-forming) | ATP + NH3 + L-Glutamate => H + Phosphate + ADP + L-Glutamine | cytosol | 6.3.1.2 | mmp1206 | -
rxn00555_c0: L-Glutamine:D-fructose-6-phosphate aminotransferase (hexose | D-fructose-6-phosphate + L-Glutamine <=> L-Glutamate + D-Glucosamine_phosphate | cytosol | 2.6.1.16 | mmp1680 | -
rxn00260_c0: L-Aspartate:2-oxoglutarate aminotransferase | L-Aspartate + 2-Oxoglutarate <=> Oxaloacetate + L-Glutamate | cytosol | 2.6.1.1 | mmp1396 or mmp1216 or mmp1072 or mmp0391 or mmp1527 | -
rxn00085_c0: L-Glutamate:NADP+ oxidoreductase (transaminating) | NADP + 2 L-Glutamate <=> H + NADPH + L-Glutamine + 2-Oxoglutarate | cytosol | 1.4.1.13 | mmp0082 and mmp0081 and mmp0080 | -
rxn00184_c0: L-Glutamate:NADP+ oxidoreductase (deaminating) | H + NADPH + NH3 + 2-Oxoglutarate <=> H2O + NADP + L-Glutamate | cytosol | 1.4.1.3, 1.4.1.4 | mmp0080 or mmp0081 or mmp0082 or mmp0496 | -
rxn00416_c0: L-aspartate:L-glutamine amido-ligase (AMP-forming) | H2O + ATP + L-Aspartate + L-Glutamine => PPi + L-Glutamate + AMP + L-Asparagine | cytosol | 6.3.5.4 | mmp0918 | -